Nicotinate and nicotinamide metabolism in an organism or community that the file does not name
Subsystem of Bacteroides_SEED_model (alejandrocs98/masters-thesis), a genome-scale metabolic model of an organism or community that the file does not name. It holds 14 reactions and 15 genes.
The model file names no subsystems; reactions are grouped by the subsystem or pathway that their identifiers have in BiGG, VMH, KEGG or MetaCyc, so a group may be only a fragment of its pathway.

- ATP + NAD <-> NADP + ADP + H+ in the cytosol_0. ATP:NAD+ 2'-phosphotransferase (EC 2.7.1.23), encoded by BcWH2_02923.
- H2O + 2,6-Dihydroxypseudooxynicotine <-> H+ + 2,6-Dihydroxypyridine + 4-Methylaminobutyrate in the cytosol_0. 2,6-dihydroxypseudooxynicotinehydrolase (EC 3.7.1.-, 3.7.1.19), encoded by BcWH2_01649.
- O2 + L-Aspartate -> H2O2 + H+ + Iminoaspartate in the cytosol_0. L aspartate oxygen oxidoreductase (EC 1.4.3.16), encoded by BcWH2_00721.
- Glycerone-phosphate + Iminoaspartate -> 2 H2O + Phosphate + Quinolinate in the cytosol_0. glycerone phosphate iminosuccinate alkyltransferase cyclizing (EC 2.5.1.72), encoded by BcWH2_00671.
- H+ + PRPP + Quinolinate -> CO2 + PPi + Nicotinate ribonucleotide in the cytosol_0. Nicotinate nucleotide pyrophosphate phosphoribosyltransferase carboxylating (EC 2.4.2.19), encoded by BcWH2_05330 or BcWH2_01498.
- H2O + Nicotinate ribonucleotide -> Phosphate + Nicotinate D-ribonucleoside in the cytosol_0. Nicotinate D-ribonucleotide phosphohydrolase (EC 3.1.3.5), encoded by BcWH2_04966 or BcWH2_05096 or BcWH2_05097.
- Phosphate + Nicotinate D-ribonucleoside <-> H+ + Niacin + Ribose 1-phosphate in the cytosol_0. Nicotinate D-ribonucleoside:orthophosphate ribosyltransferase (EC 2.4.2.1), encoded by BcWH2_05350 or BcWH2_02789.
- Phosphate + N-Ribosylnicotinamide <-> H+ + Nicotinamide + Ribose 1-phosphate in the cytosol_0. N-Ribosylnicotinamide:orthophosphate ribosyltransferase (EC 2.4.2.1), encoded by BcWH2_02789 or BcWH2_05350.
- ATP + Nicotinate ribonucleotide <-> PPi + Deamido-NAD in the cytosol_0. ATP:nicotinamide-nucleotide adenylyltransferase (EC 2.7.7.1, 2.7.7.18), encoded by BcWH2_03687 or BcWH2_01173 or BcWH2_03687.
- H2O + ATP + L-Glutamine + Deamido-NAD -> NAD + PPi + AMP + L-Glutamate + 2 H+ in the cytosol_0. Deamido-NAD+:L-glutamine amido-ligase (AMP-forming) (EC 6.3.5.1), encoded by BcWH2_04128.
- ATP + NH3 + Deamido-NAD -> NAD + PPi + AMP + 2 H+ in the cytosol_0. deamido NAD plus ammonia ligase AMP forming (EC 6.3.1.5, 6.3.5.1), encoded by BcWH2_04128.
- H2O + Nicotinamide ribonucleotide -> Phosphate + N-Ribosylnicotinamide in the cytosol_0. Nicotinamide ribonucleotide phosphohydrolase (EC 3.1.3.5), encoded by BcWH2_04966 or BcWH2_05097 or BcWH2_05096.
- ATP + N-Ribosylnicotinamide <-> ADP + H+ + Nicotinamide ribonucleotide in the cytosol_0. ATP:N-ribosylnicotinamide 5'-phosphotransferase (EC 2.7.1.22), encoded by BcWH2_01149.
- ATP + Nicotinamide ribonucleotide <-> NAD + PPi in the cytosol_0. ATP:nicotinamide-nucleotide adenylyltransferase (EC 2.7.7.1, 2.7.7.18), encoded by BcWH2_01173 or BcWH2_03687.

Genes: BcWH2_00671, BcWH2_04966, BcWH2_05096, BcWH2_05097, BcWH2_04128, BcWH2_05330, BcWH2_01498, BcWH2_03687, BcWH2_01173, BcWH2_02789, BcWH2_05350, BcWH2_01149, BcWH2_02923, BcWH2_01649, BcWH2_00721